One subsystem of Path2Models BMID000000141139, a genome-scale metabolic model of Stenotrophomonas maltophilia (strain R551-3): 21 reactions and 22 genes.
The model assigns no subsystems; reactions are grouped by the KEGG pathway of their KEGG reaction, so a group may be only a fragment of its pathway. Arrows are two-way because the pipeline did not curate directions.

1. Phenylpyruvate:oxygen oxidoreductase (hydroxylating,decarboxylating), EC 1.13.11.27
   CO(2) + (2-hydroxyphenyl)acetate ⇌ keto-phenylpyruvate + dioxygen  (intracellular)
   Genes: Smal_3739 or MetaCyc_GH1H_3817_MONOMER

2. trans-cinnamate,NADH:oxygen oxidoreductase (2,3-hydroxylating), EC 1.14.12.19
   H(+) + NADH(2-) + dioxygen + (2E)-3-phenylprop-2-enoate ⇌ (2E)-3-(cis-5,6-dihydroxycyclohexa-1,3-dien-1-yl)prop-2-enoate + NAD(+)  (intracellular)
   Genes: Smal_0994

3. Phenylethylalcohol:NAD+ oxidoreductase, EC 1.1.1.1, 1.1.1.90
   H(+) + NADH(2-) + phenylacetaldehyde ⇌ 2-phenylethanol + NAD(+)  (intracellular)
   Genes: Smal_3489

4. 3-phenylpropanoate,NADH:oxygen oxidoreductase (2,3-hydroxylating), EC 1.14.12.19
   H(+) + NADH(2-) + 3-phenylpropionate + dioxygen ⇌ 3-(cis-5,6-dihydroxycyclohexa-1,3-dienyl)propanoate + NAD(+)  (intracellular)
   Genes: Smal_0994

5. (S)-3-hydroxyacyl-CoA:NAD+ oxidoreductase, EC 1.1.1.157, 1.1.1.35
   H(+) + NADH(2-) + 3-oxoadipyl-CoA(5-) ⇌ 3-hydroxyadipyl-CoA + NAD(+)  (intracellular)
   Genes: Smal_2982

6. (3S)-3-hydroxyacyl-CoA hydro-lyase, EC 4.2.1.17
   H2O + 2,3-didehydroadipoyl-CoA ⇌ 3-hydroxyadipyl-CoA  (intracellular)
   Genes: Smal_2982

7. L-phenylalanine:NAD+ oxidoreductase (deaminating), EC 1.4.1.20, 1.4.1.9
   H2O + NAD(+) + L-phenylalanine ⇌ H(+) + NADH(2-) + NH4(+) + keto-phenylpyruvate  (intracellular)
   Genes: Smal_0021 or Smal_1758 or Smal_2584

8. acetaldehyde:NAD+ oxidoreductase (CoA-acetylating), EC 1.2.1.10
   H(+) + NADH(2-) + acetyl-CoA(4-) ⇌ CoA + acetaldehyde + NAD(+)  (intracellular)
   Genes: MetaCyc_GH1H_1367_MONOMER or MetaCyc_GH1H_1383_MONOMER or MetaCyc_GH1H_1780_MONOMER or MetaCyc_GH1H_1879_MONOMER or MetaCyc_GH1H_3565_MONOMER or MetaCyc_GH1H_4051_MONOMER

9. D-phenylalanine:acceptor oxidoreductase (deaminating), EC 1.4.99.1
   H2O + D-phenylalanine zwitterion + an oxidized electron acceptor ⇌ NH4(+) + keto-phenylpyruvate + AH2  (intracellular)
   Genes: Smal_0444

10. 2-phenylacetamide amidohydrolase, EC 3.5.1.4
   H(+) + H2O + 2-phenylacetamide ⇌ H(+) + NH4(+) + phenylacetate  (intracellular)
   Genes: Smal_0786

11. L-Phenylalanine:oxygen oxidoreductase (deaminating), EC 1.4.3.2
   H2O + dioxygen + L-phenylalanine ⇌ NH4(+) + keto-phenylpyruvate + hydrogen peroxide  (intracellular)
   Genes: Smal_0021 or Smal_1758 or Smal_2584

12. L-Phenylalanine:2-oxoglutarate aminotransferase, EC 2.6.1.1, 2.6.1.24, 2.6.1.42, 2.6.1.5, 2.6.1.57, 2.6.1.58, 2.6.1.60, 2.6.1.7, 2.6.1.9
   2-oxoglutarate + L-phenylalanine ⇌ keto-phenylpyruvate + L-glutamate  (intracellular)
   Genes: Smal_0021 or Smal_1758 or Smal_2584 or MetaCyc_GH1H_21_MONOMER

13. L-phenylalanine:pyruvate aminotransferase, EC 2.6.1.58
   pyruvate + L-phenylalanine ⇌ keto-phenylpyruvate + L-alanine zwitterion  (intracellular)
   Genes: Smal_0021 or Smal_1758 or Smal_2584

14. Phenylacetate:CoA ligase, EC 6.2.1.-, 6.2.1.30
   diphosphate(3-) + AMP + phenylacetyl-CoA(4-) ⇌ CoA + ATP + phenylacetate  (intracellular)

15. L-Phenylalanine,tetrahydrobiopterin:oxygen oxidoreductase (4-hydroxylating), EC 1.14.16.1
   5,6,7,8-tetrahydrobiopterin + dioxygen + L-phenylalanine ⇌ H2O + D-erythro-7,8-dihydrobiopterin + L-tyrosine zwitterion  (intracellular)
   Genes: Smal_0032

16. phenylacetyl-CoA:oxygen oxidoreductase (1,2-epoxidizing), EC 1.14.13.149
   H2O + 2-(1,2-epoxy-1,2-dihydrophenyl)acetyl-CoA + NADP(+) ⇌ H(+) + dioxygen + phenylacetyl-CoA(4-) + NADPH  (intracellular)

17. N-Benzoylglycine amidohydrolase, EC 3.5.1.32
   benzoate + glycine ⇌ N-benzoylglycine + H2O  (intracellular)
   Genes: Smal_1698 or MetaCyc_GH1H_1750_MONOMER

18. Succinyl-CoA:acetyl-CoA C-acyltransferase, EC 2.3.1.-, 2.3.1.16, 2.3.1.174
   CoA + 3-oxoadipyl-CoA(5-) ⇌ acetyl-CoA(4-) + succinyl-CoA(5-)  (intracellular)
   Genes: Smal_1653

19. 2-oxepin-2(3H)-ylideneacetyl-CoA hydrolyase, EC 3.7.1.16
   H2O + oxepin-CoA ⇌ 3-oxo-5,6-dehydrosuberyl-CoA semialdehyde  (intracellular)

20. 3-oxo-5,6-dehydrosuberyl-CoA semialdehyde:NADP+ oxidoreductase, EC 1.17.1.7
   H2O + 3-oxo-5,6-dehydrosuberyl-CoA semialdehyde + NADP(+) ⇌ 2 H(+) + 3-oxo-5,6-dehydrosuberyl-CoA + NADPH  (intracellular)

21. 2-(1,2-epoxy-1,2-dihydrophenyl)acetyl-CoA isomerase, EC 5.3.3.18
   oxepin-CoA ⇌ 2-(1,2-epoxy-1,2-dihydrophenyl)acetyl-CoA  (intracellular)
   Genes: MetaCyc_GH1H_1353_MONOMER

Subsystem: Phenylalanine metabolism